EMBL GEMs Fulvimarina pelagi HTCC2506: Tyrosine, Tryptophan, and Phenylalanine Metabolism
Organism: Fulvimarina pelagi HTCC2506
19 reactions and 26 genes.
The model file names no subsystems; reactions are grouped by the subsystem or pathway that their identifiers have in BiGG, VMH, KEGG or MetaCyc, so a group may be only a fragment of its pathway.

1. 3-deoxy-D-arabino-heptulosonate 7-phosphate synthetase (DDPA), EC 2.5.1.54
   D-Erythrose 4-phosphate + H2O + Phosphoenolpyruvate => 2-Dehydro-3-deoxy-D-arabino-heptonate 7-phosphate + Phosphate  (cytosol)
   Genes: WP_007065862.1

2. 3-dehydroquinate synthase (DHQS), EC 4.2.3.4
   2-Dehydro-3-deoxy-D-arabino-heptonate 7-phosphate => 3-Dehydroquinate + Phosphate  (cytosol)
   Genes: WP_007067232.1

3. 3-dehydroquinate dehydratase, irreversible (DHQTi), EC 4.2.1.10
   3-Dehydroquinate => 3-Dehydroshikimate + H2O  (cytosol)
   Genes: WP_007066850.1 or WP_007067356.1

4. Shikimate dehydrogenase (SHK3Dr), EC 1.1.1.282
   3-Dehydroshikimate + H+ + NADPH <=> NADP+ + Shikimate  (cytosol)
   Genes: WP_007068661.1

5. Shikimate kinase (SHKK), EC 2.7.1.71
   ATP + Shikimate => ADP + H+ + Shikimate 5-phosphate  (cytosol)
   Genes: WP_007067231.1

6. 3-phosphoshikimate 1-carboxyvinyltransferase (PSCVT), EC 2.5.1.19
   Phosphoenolpyruvate + Shikimate 5-phosphate <=> 5-O-(1-Carboxyvinyl)-3-phosphoshikimate + Phosphate  (cytosol)
   Genes: WP_040488910.1

7. Chorismate synthase (CHORS), EC 4.2.3.5
   5-O-(1-Carboxyvinyl)-3-phosphoshikimate => Chorismate + Phosphate  (cytosol)
   Genes: WP_007067776.1

8. Anthranilate synthase (ANS), EC 4.1.3.27
   Chorismate + L-Glutamine => Anthranilate + L-Glutamate + H+ + Pyruvate  (cytosol)
   Genes: WP_007067117.1 or (WP_007067116.1 and WP_007067117.1)

9. Anthranilate phosphoribosyltransferase (ANPRT), EC 2.4.2.18
   Anthranilate + 5-Phospho-alpha-D-ribose 1-diphosphate => Diphosphate + N-(5-Phospho-D-ribosyl)anthranilate  (cytosol)
   Genes: WP_007067117.1 or WP_007067363.1

10. Phosphoribosylanthranilate isomerase (irreversible) (PRAIi), EC 5.3.1.24
   N-(5-Phospho-D-ribosyl)anthranilate => 1-(2-Carboxyphenylamino)-1-deoxy-D-ribulose 5-phosphate  (cytosol)
   Genes: WP_007066296.1

11. Indole-3-glycerol-phosphate synthase (IGPS), EC 4.1.1.48
   1-(2-Carboxyphenylamino)-1-deoxy-D-ribulose 5-phosphate + H+ => C'-(3-Indolyl)-glycerol 3-phosphate + CO2 + H2O  (cytosol)
   Genes: WP_007067364.1

12. Tryptophan synthase (indoleglycerol phosphate) (TRPS1), EC 4.2.1.20
   C'-(3-Indolyl)-glycerol 3-phosphate + L-Serine => Glyceraldehyde 3-phosphate + H2O + L-Tryptophan  (cytosol)
   Genes: WP_007066297.1 and WP_040488911.1

13. Tryptophan synthase (indoleglycerol phosphate) (TRPS3), EC 4.2.1.20
   C'-(3-Indolyl)-glycerol 3-phosphate => Glyceraldehyde 3-phosphate + Indole  (cytosol)
   Genes: WP_040488911.1

14. Tryptophan synthase (indole) (TRPS2), EC 4.2.1.20
   Indole + L-Serine => H2O + L-Tryptophan  (cytosol)
   Genes: WP_007066297.1

15. Phenylalanine transaminase (PHETA1), EC 2.6.1.9
   2-Oxoglutarate + L-Phenylalanine <=> L-Glutamate + Phenylpyruvate  (cytosol)
   Genes: WP_007066078.1 or WP_007066322.1 or WP_007066570.1 or WP_007067087.1 or WP_007067726.1 or WP_007068175.1 or WP_040489076.1

16. Tyrosine transaminase (TYRTA), EC 2.6.1.1, 2.6.1.5, 2.6.1.57
   2-Oxoglutarate + L-Tyrosine <=> 3-(4-Hydroxyphenyl)pyruvate + L-Glutamate  (cytosol)
   Genes: WP_007066078.1 or WP_007066322.1 or WP_007066570.1 or WP_007067087.1 or WP_007067726.1

17. Chorismate mutase (CHORM), EC 5.4.99.5
   Chorismate => Prephenate  (cytosol)
   Genes: WP_007066077.1 or WP_007066106.1

18. Prephenate dehydrogenase (PPND), EC 1.3.1.12
   NAD+ + Prephenate => 3-(4-Hydroxyphenyl)pyruvate + CO2 + NADH  (cytosol)
   Genes: WP_007066079.1 or WP_007066106.1 or WP_040488910.1

19. Prephenate dehydratase (PPNDH), EC 4.2.1.91
   H+ + Prephenate => CO2 + H2O + Phenylpyruvate  (cytosol)
   Genes: WP_007066077.1 or WP_007066282.1